One subsystem of biomass (sysbiolux/ISB705MetabolicNetworkModeling), a genome-scale metabolic model of Homo sapiens: 3 reactions and 4 genes.

reaction | equation | compartment | EC | gene rule | PMID
Phospholipase D | Water + 1-Phosphatidyl-1D-Myo-Inositol <-> Hydrogen Ion + Phosphatidate + myo-Inositol | cytosol | 3.1.4.4 | PLD2 | -
"Phosphatidylinositol-3,4-Bisphosphate 4-Phosphatase" | Water + "Phosphatidylinositol 4,5-Bisphosphate" <-> Phosphate + 1-Phosphatidyl-1D-Myo-Inositol 5-Phosphate | mitochondrion | 3.1.3.66 | OXSM | -
1-Phosphatidylinositol 4-Kinase | Adenosine triphosphate + 1-Phosphatidyl-1D-Myo-Inositol 5-Phosphate -> Hydrogen Ion + ADP + "Phosphatidylinositol 4,5-Bisphosphate" | mitochondrion | 2.7.1.67 | PI4KA or PI4KB | -

Subsystem: Phosphatidylinositol phosphate metabolism